iCN718 strain model 1413216.3: Phenylalanine, tyrosine and tryptophan biosynthesis
Organism: Acinetobacter baumannii strain 1413216.3
25 reactions and 27 genes.

- D-Erythrose 4-phosphate + H2O + Phosphoenolpyruvate → 2-Dehydro-3-deoxy-D-arabino-heptonate 7-phosphate + Phosphate in the cytosol. 3-deoxy-D-arabino-heptulosonate 7-phosphate synthetase (EC 2.5.1.54), encoded by ABAYE1658 or ABAYE1989.
- 2-Dehydro-3-deoxy-D-arabino-heptonate 7-phosphate → 3-Dehydroquinate + Phosphate in the cytosol. 3-dehydroquinate synthase (EC 4.2.3.4), encoded by ABAYE0296.
- 3-Dehydroquinate ⇌ 3-Dehydroshikimate + H2O in the cytosol. 3-dehydroquinate dehydratase, irreversible (EC 4.2.1.10), encoded by ABAYE1539 or ABAYE1682.
- 3-Dehydroshikimate + H+ + NADPH → NADP+ + Shikimate in the cytosol. Shikimate dehydrogenase (EC 1.1.1.25, 1.1.1.282), encoded by ABAYE0377.
- ATP C10H12N5O13P3 + Shikimate → ADP C10H12N5O10P2 + H+ + Shikimate 5-phosphate in the cytosol. Shikimate kinase (EC 2.7.1.71), encoded by ABAYE0295.
- Phosphoenolpyruvate + Shikimate 5-phosphate → 5-O-(1-Carboxyvinyl)-3-phosphoshikimate + Phosphate in the cytosol. 3-phosphoshikimate 1-carboxyvinyltransferase (EC 2.5.1.19), encoded by ABAYE1207.
- 5-O-(1-Carboxyvinyl)-3-phosphoshikimate → Chorismate + Phosphate in the cytosol. Chorismate synthase (EC 4.2.3.5), encoded by ABAYE1953.
- Chorismate + L-Glutamine → Anthranilate + L-Glutamate + H+ + Pyruvate in the cytosol. Anthranilate synthase (EC 4.1.3.27), encoded by ABAYE1123 or ABAYE3497.
- Anthranilate + 5-Phospho-alpha-D-ribose 1-diphosphate → Diphosphate + N-(5-Phospho-D-ribosyl)anthranilate in the cytosol. Anthranilate phosphoribosyltransferase (EC 2.4.2.18), encoded by ABAYE1119.
- N-(5-Phospho-D-ribosyl)anthranilate → 1-(2-Carboxyphenylamino)-1-deoxy-D-ribulose 5-phosphate in the cytosol. Phosphoribosylanthranilate isomerase (irreversible) (EC 5.3.1.24), encoded by ABAYE0607.
- 1-(2-Carboxyphenylamino)-1-deoxy-D-ribulose 5-phosphate + H+ → C'-(3-Indolyl)-glycerol 3-phosphate + CO2 + H2O in the cytosol. Indole-3-glycerol-phosphate synthase (EC 4.1.1.48), encoded by ABAYE1118.
- C'-(3-Indolyl)-glycerol 3-phosphate + L-Serine → Glyceraldehyde 3-phosphate + H2O + L-Tryptophan in the cytosol. Tryptophan synthase (indoleglycerol phosphate) (EC 4.2.1.20), encoded by ABAYE0608 or ABAYE0613 or ABAYE1955.
- C'-(3-Indolyl)-glycerol 3-phosphate ⇌ Glyceraldehyde 3-phosphate + Indole in the cytosol. Tryptophan synthase (indoleglycerol phosphate) (EC 4.1.2.8, 4.2.1.20), encoded by ABAYE0613.
- Indole + L-Serine → H2O + L-Tryptophan in the cytosol. Tryptophan synthase (indole) (EC 4.2.1.122, 4.2.1.20), encoded by ABAYE0608 or ABAYE1955.
- 3-(4-Hydroxyphenyl)pyruvate + L-Glutamate → 2-Oxoglutarate + L-Tyrosine in the cytosol. Tyrosine transaminase  irreversible (EC 2.6.1.1, 2.6.1.5, 2.6.1.57), encoded by ABAYE0951 or ABAYE3130 or ABAYE3795.
- ATP C10H12N5O13P3 + TRNA(Tyr) + L-Tyrosine → AMP C10H12N5O7P + Diphosphate + L-Tyrosyl-tRNA(Tyr) in the cytosol. Tyrosyl-tRNA synthetase (EC 6.1.1.1), encoded by ABAYE0014.
- Chorismate + Ammonium → Anthranilate + H2O + H+ + Pyruvate in the cytosol. Anthranilate synthase 2 (EC 4.1.3.27), encoded by ABAYE1123 or ABAYE3497.
- Chorismate ⇌ Prephenate in the cytosol. Chorismate mutase (EC 5.4.99.5), encoded by ABAYE1206 or ABAYE1477.
- H+ + Prephenate → CO2 + H2O + Phenylpyruvate in the cytosol. Prephenate dehydratase (EC 4.2.1.51, 4.2.1.91), encoded by ABAYE1206.
- NAD+ + Prephenate → 3-(4-Hydroxyphenyl)pyruvate + CO2 + NADH in the cytosol. Prephenate dehydrogenase (EC 1.3.1.12), encoded by ABAYE1207.
- Pyrroloquinoline-quinone + Shikimate ⇌ 3-Dehydroshikimate + 2 H+ + Reduced pyrroloquinoline-quinone in the cytosol. QSDH, encoded by ABAYE1685.
- 3-Dehydroshikimate ⇌ 3,4-Dihydroxybenzoate in the cytosol. Q3DHS, encoded by ABAYE1683.
- Pyrroloquinoline-quinone + Quinate ⇌ 3-Dehydroquinate + Reduced pyrroloquinoline-quinone in the cytosol. Quinate dehydrogenase  pyrroloquinoline quinone (EC 1.1.5.8, 1.1.99.25), encoded by ABAYE1685.
- L-Arogenate → CO2 + H2O + L-Phenylalanine in the cytosol. L-Arogenate hydro-lyase (EC 4.2.1.51, 4.2.1.91), encoded by ABAYE1206.
- ATP C10H12N5O13P3 + L-Phenylalanine + TRNA(Phe) → AMP C10H12N5O7P + L-Phenylalanyl-tRNA(Phe) + Diphosphate in the cytosol. Phenylalanyl-tRNA synthetase (EC 6.1.1.20), encoded by ABAYE3159 and ABAYE3160.